One subsystem of modelKMX_SOD (edkerk/pcSecYeastSpecies), a genome-scale metabolic model of an organism or community that the file does not name: 21468 reactions and 269 genes (part 53 of 97).
The model file names no subsystems; reactions are grouped by the subsystem or pathway that their identifiers have in BiGG, VMH, KEGG or MetaCyc, so a group may be only a fragment of its pathway.

10188. KLMA 40103 mature GLER COPI formation Arf1p Gea1p Gea2p Rer1p Erd2p Cop1p Sec26p Sec27p Sec21p Ret2p Sec28p Ret3p
   2 H2O [cytoplasm] + 2 GTP [cytoplasm] + KLMA 40103 mature[Golgi] [Golgi] => 2 H+ [cytoplasm] + 2 phosphate [cytoplasm] + 2 GDP [cytoplasm] + KLMA 40103 mature COPI G1 [cytoplasm]

10189. KLMA 40103 mature GLER COPI uncoating and fission Rer1p Ret2p Cop1p Sec27p Sec21p Bet1p
   KLMA 40103 mature COPI G1 [cytoplasm] => KLMA_40103_mature [endoplasmic reticulum]

10190. KLMA_40103_mature_GLER3_final demand
   KLMA_40103_mature [endoplasmic reticulum] => KLMA_40103_folding [endoplasmic reticulum membrane]

10191. r_0375_1_complex_formation
   KLMA_40103_folding [endoplasmic reticulum membrane] => r 0375 1 complex [cytoplasm]

10192. Importing KLMA_40110 into m
   KLMA 40110 peptide [cytoplasm] => KLMA 40110 peptide [mitochondrion]

10193. export KLMA_40110 subunit from m
   KLMA 40110 subunit [mitochondrion] => KLMA 40110 subunit [cytoplasm]

10194. KLMA_40111_Post_translation_PSTA_sec_BIP_NEFS_complex
   10 ATP [cytoplasm] + 10 H2O [cytoplasm] + KLMA 40111 translocate 3 [cytoplasm] => 10 H+ [cytoplasm] + 10 ADP [cytoplasm] + 10 phosphate [cytoplasm] + KLMA_40111 [endoplasmic reticulum]

10195. KLMA_40111_Survaliancecplx formation of misfoled protein_Yos9p_Hrd1p_Hrd3p
   8 Ubiquitin for Transfer [cytoplasm] + KLMA_40111_misf_G5 [endoplasmic reticulum] => 8 Ubiquitin [cytoplasm] + KLMA 40111 misf G6 [cytoplasm]

10196. KLMA 40111 mature LDSV Arf1p Sec3p Sec5p Sec6p Sec8p Sec10p Sec15p Exo70p Exo84p Sec4p Chc1p Clc1p
   H2O [cytoplasm] + GTP [cytoplasm] + KLMA 40111 mature[Golgi] [Golgi] => H+ [cytoplasm] + phosphate [cytoplasm] + GDP [cytoplasm] + KLMA_40111_folding [cell envelope]

10197. r_0392_fwd_complex_formation
   KLMA_40111_folding [cell envelope] => r 0392 fwd complex [cytoplasm]

10198. r_0392_rvs_complex_formation
   KLMA_40111_folding [cell envelope] => r 0392 rvs complex [cytoplasm]

10199. KLMA_40123_Post_translation_PSTA_sec_BIP_NEFS_complex
   16 ATP [cytoplasm] + 16 H2O [cytoplasm] + KLMA 40123 translocate 3 [cytoplasm] => 16 H+ [cytoplasm] + 16 ADP [cytoplasm] + 16 phosphate [cytoplasm] + KLMA_40123 [endoplasmic reticulum]

10200. KLMA_40123_Survaliancecplx formation of misfoled protein_Yos9p_Hrd1p_Hrd3p
   8 Ubiquitin for Transfer [cytoplasm] + KLMA_40123_misf_G5 [endoplasmic reticulum] => 8 Ubiquitin [cytoplasm] + KLMA 40123 misf G6 [cytoplasm]

10201. KLMA 40123 mature LDSV Arf1p Sec3p Sec5p Sec6p Sec8p Sec10p Sec15p Exo70p Exo84p Sec4p Chc1p Clc1p
   H2O [cytoplasm] + GTP [cytoplasm] + KLMA 40123 mature[Golgi] [Golgi] => H+ [cytoplasm] + phosphate [cytoplasm] + GDP [cytoplasm] + KLMA_40123_folding [cell envelope]

10202. r_1318_8_complex_formation
   KLMA_40123_folding [cell envelope] => r 1318 8 complex [cytoplasm]

10203. r_1319_8_fwd_complex_formation
   KLMA_40123_folding [cell envelope] => r 1319 8 fwd complex [cytoplasm]

10204. r_1319_8_rvs_complex_formation
   KLMA_40123_folding [cell envelope] => r 1319 8 rvs complex [cytoplasm]

10205. r_1322_3_complex_formation
   KLMA_40123_folding [cell envelope] => r 1322 3 complex [cytoplasm]

10206. r_1327_8_complex_formation
   KLMA_40123_folding [cell envelope] => r 1327 8 complex [cytoplasm]

10207. r_1330_8_complex_formation
   KLMA_40123_folding [cell envelope] => r 1330 8 complex [cytoplasm]

10208. r_1332_3_complex_formation
   KLMA_40123_folding [cell envelope] => r 1332 3 complex [cytoplasm]

10209. r_1340_3_complex_formation
   KLMA_40123_folding [cell envelope] => r 1340 3 complex [cytoplasm]

10210. r_1342_8_complex_formation
   KLMA_40123_folding [cell envelope] => r 1342 8 complex [cytoplasm]

10211. r_1345_3_complex_formation
   KLMA_40123_folding [cell envelope] => r 1345 3 complex [cytoplasm]

10212. r_1346_2_fwd_complex_formation
   KLMA_40123_folding [cell envelope] => r 1346 2 fwd complex [cytoplasm]

10213. r_1346_2_rvs_complex_formation
   KLMA_40123_folding [cell envelope] => r 1346 2 rvs complex [cytoplasm]

10214. r_1354_8_complex_formation
   KLMA_40123_folding [cell envelope] => r 1354 8 complex [cytoplasm]

10215. r_1356_6_complex_formation
   KLMA_40123_folding [cell envelope] => r 1356 6 complex [cytoplasm]

10216. r_1357_9_complex_formation
   KLMA_40123_folding [cell envelope] => r 1357 9 complex [cytoplasm]

10217. r_1359_3_complex_formation
   KLMA_40123_folding [cell envelope] => r 1359 3 complex [cytoplasm]

10218. r_1361_8_complex_formation
   KLMA_40123_folding [cell envelope] => r 1361 8 complex [cytoplasm]

10219. r_1362_6_complex_formation
   KLMA_40123_folding [cell envelope] => r 1362 6 complex [cytoplasm]

10220. r_1363_9_complex_formation
   KLMA_40123_folding [cell envelope] => r 1363 9 complex [cytoplasm]

10221. r_1364_8_complex_formation
   KLMA_40123_folding [cell envelope] => r 1364 8 complex [cytoplasm]

10222. r_1365_8_complex_formation
   KLMA_40123_folding [cell envelope] => r 1365 8 complex [cytoplasm]

10223. r_1367_9_complex_formation
   KLMA_40123_folding [cell envelope] => r 1367 9 complex [cytoplasm]

10224. r_1368_6_complex_formation
   KLMA_40123_folding [cell envelope] => r 1368 6 complex [cytoplasm]

10225. r_1369_8_complex_formation
   KLMA_40123_folding [cell envelope] => r 1369 8 complex [cytoplasm]

10226. r_1370_3_complex_formation
   KLMA_40123_folding [cell envelope] => r 1370 3 complex [cytoplasm]

10227. r_1371_8_complex_formation
   KLMA_40123_folding [cell envelope] => r 1371 8 complex [cytoplasm]

10228. r_1373_8_complex_formation
   KLMA_40123_folding [cell envelope] => r 1373 8 complex [cytoplasm]

10229. r_1374_8_complex_formation
   KLMA_40123_folding [cell envelope] => r 1374 8 complex [cytoplasm]

10230. r_1375_8_complex_formation
   KLMA_40123_folding [cell envelope] => r 1375 8 complex [cytoplasm]

10231. r_1376_8_complex_formation
   KLMA_40123_folding [cell envelope] => r 1376 8 complex [cytoplasm]

10232. r_1377_9_complex_formation
   KLMA_40123_folding [cell envelope] => r 1377 9 complex [cytoplasm]

10233. r_1378_9_complex_formation
   KLMA_40123_folding [cell envelope] => r 1378 9 complex [cytoplasm]

10234. r_1379_8_complex_formation
   KLMA_40123_folding [cell envelope] => r 1379 8 complex [cytoplasm]

10235. r_1401_8_complex_formation
   KLMA_40123_folding [cell envelope] => r 1401 8 complex [cytoplasm]

10236. r_1402_8_complex_formation
   KLMA_40123_folding [cell envelope] => r 1402 8 complex [cytoplasm]

10237. r_1403_8_complex_formation
   KLMA_40123_folding [cell envelope] => r 1403 8 complex [cytoplasm]

10238. r_1420_1_fwd_complex_formation
   KLMA_40123_folding [cell envelope] => r 1420 1 fwd complex [cytoplasm]

10239. r_1420_1_rvs_complex_formation
   KLMA_40123_folding [cell envelope] => r 1420 1 rvs complex [cytoplasm]

10240. r_1422_1_fwd_complex_formation
   KLMA_40123_folding [cell envelope] => r 1422 1 fwd complex [cytoplasm]

10241. r_1422_1_rvs_complex_formation
   KLMA_40123_folding [cell envelope] => r 1422 1 rvs complex [cytoplasm]

10242. r_1451_2_fwd_complex_formation
   KLMA_40123_folding [cell envelope] => r 1451 2 fwd complex [cytoplasm]

10243. r_1451_2_rvs_complex_formation
   KLMA_40123_folding [cell envelope] => r 1451 2 rvs complex [cytoplasm]

10244. r_1453_2_fwd_complex_formation
   KLMA_40123_folding [cell envelope] => r 1453 2 fwd complex [cytoplasm]

10245. r_1453_2_rvs_complex_formation
   KLMA_40123_folding [cell envelope] => r 1453 2 rvs complex [cytoplasm]

10246. r_1458_2_fwd_complex_formation
   KLMA_40123_folding [cell envelope] => r 1458 2 fwd complex [cytoplasm]

10247. r_1458_2_rvs_complex_formation
   KLMA_40123_folding [cell envelope] => r 1458 2 rvs complex [cytoplasm]

10248. r_1462_1_fwd_complex_formation
   KLMA_40123_folding [cell envelope] => r 1462 1 fwd complex [cytoplasm]

10249. r_1462_1_rvs_complex_formation
   KLMA_40123_folding [cell envelope] => r 1462 1 rvs complex [cytoplasm]

10250. r_1463_1_fwd_complex_formation
   KLMA_40123_folding [cell envelope] => r 1463 1 fwd complex [cytoplasm]

10251. r_1463_1_rvs_complex_formation
   KLMA_40123_folding [cell envelope] => r 1463 1 rvs complex [cytoplasm]

10252. KLMA_40126 Signal peptidase
   H2O [cytoplasm] + KLMA 40126 translocate 3 [cytoplasm] => KLMA_40126 [endoplasmic reticulum] + KLMA_40126_sp [endoplasmic reticulum]

10253. KLMA_40126_ERNG_NG_OSTC_complex ER N-glycosylation
   Glucose(3)Mannose(9)GlucoseNAc(2)-PP-dolichol [endoplasmic reticulum] + KLMA_40126 [endoplasmic reticulum] => dolichyl phosphate[endoplasmic reticulum] + KLMA_40126_G3M9 [endoplasmic reticulum]

10254. KLMA_40126_export sp to cytosol
   KLMA_40126_sp [endoplasmic reticulum] => KLMA 40126 sp [cytoplasm]

10255. KLMA 40126 M9 ERADM sec Sbh1p Sss1p Ssh1p Cdc48p Ubx2p Ufd1p Npl4p complex
   8 Ubiquitin for Transfer [cytoplasm] + KLMA_40126_M9_misf_G5 [endoplasmic reticulum] => 8 Ubiquitin [cytoplasm] + KLMA 40126 M9 misf G6 [cytoplasm]

10256. KLMA 40126 M9 ERAD sec Dsk2p Rad23p Png1p Uba1p complex
   KLMA 40126 M9 misf G6 [cytoplasm] => 2 N-acetyl-alpha-D-glucosamine 1-phosphate [cytoplasm] + 7 D-mannose [endoplasmic reticulum] + KLMA 40126 misfolding [cytoplasm]

10257. KLMA 40126 M8 GNG G4 mature GLER COPI formation Arf1p Gea1p Gea2p Rer1p Erd2p Cop1p Sec26p Sec27p Sec21p Ret2p Sec28p Ret3p
   2 H2O [cytoplasm] + 2 GTP [cytoplasm] + KLMA 40126 M8 GNG G4 mature[Golgi] [Golgi] => 2 H+ [cytoplasm] + 2 phosphate [cytoplasm] + 2 GDP [cytoplasm] + KLMA 40126 M8 GNG G4 mature COPI G1 [cytoplasm]

10258. KLMA 40126 M8 GNG G4 mature GLER COPI uncoating and fission Rer1p Ret2p Cop1p Sec27p Sec21p Bet1p
   KLMA 40126 M8 GNG G4 mature COPI G1 [cytoplasm] => KLMA_40126_mature [endoplasmic reticulum]

10259. KLMA_40126_M8_GNG_G4_mature_GLER3_final demand
   KLMA_40126_mature [endoplasmic reticulum] => KLMA_40126_folding [endoplasmic reticulum membrane]

10260. r_0874_fwd_complex_formation
   KLMA_40126_folding [endoplasmic reticulum membrane] + KLMA_50144_folding [endoplasmic reticulum] => r 0874 fwd complex [cytoplasm]

10261. r_0874_rvs_complex_formation
   KLMA_40126_folding [endoplasmic reticulum membrane] + KLMA_50144_folding [endoplasmic reticulum] => r 0874 rvs complex [cytoplasm]

10262. Importing KLMA_40139 into m
   KLMA 40139 peptide [cytoplasm] => KLMA 40139 peptide [mitochondrion]

10263. export KLMA_40139 subunit from m
   KLMA 40139 subunit [mitochondrion] => KLMA 40139 subunit [cytoplasm]

10264. KLMA_40147_Post_translation_PSTA_sec_BIP_NEFS_complex
   23 ATP [cytoplasm] + 23 H2O [cytoplasm] + KLMA 40147 translocate 3 [cytoplasm] => 23 H+ [cytoplasm] + 23 ADP [cytoplasm] + 23 phosphate [cytoplasm] + KLMA_40147 [endoplasmic reticulum]

10265. KLMA_40147_Survaliancecplx formation of misfoled protein_Yos9p_Hrd1p_Hrd3p
   8 Ubiquitin for Transfer [cytoplasm] + KLMA_40147_misf_G5 [endoplasmic reticulum] => 8 Ubiquitin [cytoplasm] + KLMA 40147 misf G6 [cytoplasm]

10266. KLMA 40147 mature LDSV Arf1p Sec3p Sec5p Sec6p Sec8p Sec10p Sec15p Exo70p Exo84p Sec4p Chc1p Clc1p
   H2O [cytoplasm] + GTP [cytoplasm] + KLMA 40147 mature[Golgi] [Golgi] => H+ [cytoplasm] + phosphate [cytoplasm] + GDP [cytoplasm] + KLMA_40147_folding [cell envelope]

10267. r_1393_2_complex_formation
   KLMA_40147_folding [cell envelope] => r 1393 2 complex [cytoplasm]

10268. r_1427_2_fwd_complex_formation
   KLMA_40147_folding [cell envelope] => r 1427 2 fwd complex [cytoplasm]

10269. r_1427_2_rvs_complex_formation
   KLMA_40147_folding [cell envelope] => r 1427 2 rvs complex [cytoplasm]

10270. r_1443_2_fwd_complex_formation
   KLMA_40147_folding [cell envelope] => r 1443 2 fwd complex [cytoplasm]

10271. r_1443_2_rvs_complex_formation
   KLMA_40147_folding [cell envelope] => r 1443 2 rvs complex [cytoplasm]

10272. r_1708_10_fwd_complex_formation
   KLMA_40147_folding [cell envelope] => r 1708 10 fwd complex [cytoplasm]

10273. r_1708_10_rvs_complex_formation
   KLMA_40147_folding [cell envelope] => r 1708 10 rvs complex [cytoplasm]

10274. KLMA_40152_Post_translation_PSTB_sec_Get1_Get2_complex
   KLMA 40152 translocate 2 [cytoplasm] => KLMA_40152 [endoplasmic reticulum]

10275. KLMA_40152_GPI_G6_M9_Survaliancecplx formation of misfoled protein_Yos9p_Hrd1p_Hrd3p
   8 Ubiquitin for Transfer [cytoplasm] + KLMA_40152_GPI_G6_M9_misf_G5 [endoplasmic reticulum] => 8 Ubiquitin [cytoplasm] + KLMA 40152 GPI G6 M9 misf G6 [cytoplasm]

10276. KLMA 40152 GPI G6 M9 ERAD sec Dsk2p Rad23p Png1p Uba1p complex
   KLMA 40152 GPI G6 M9 misf G6 [cytoplasm] => 4 N-acetyl-alpha-D-glucosamine 1-phosphate [cytoplasm] + 14 D-mannose [endoplasmic reticulum] + KLMA 40152 misfolding [cytoplasm]

10277. KLMA 40152 GPI G6 M8 GNG G4 mature CPYI Gga1p Gga2p Arf1p Apl4p Apl2p Apm1p Aps1p Chc1p Clc1p Pep12p Vps45p Vps5p Swa2p
   4 H2O [cytoplasm] + 4 GTP [cytoplasm] + KLMA 40152 GPI G6 M8 GNG G4 mature[Golgi] [Golgi] => 4 H+ [cytoplasm] + 4 phosphate [cytoplasm] + 4 GDP [cytoplasm] + KLMA 40152 GPI G6 M8 GNG G4 mature CPY G1 [vacuole]

10278. KLMA 40152 GPI G6 M8 GNG G4 mature CPYII Vps4p Vps27p Apl6p Aps3p Apm3p Apl5p Vam3p
   ATP [cytoplasm] + H2O [cytoplasm] + KLMA 40152 GPI G6 M8 GNG G4 mature CPY G1 [vacuole] => H+ [cytoplasm] + ADP [cytoplasm] + phosphate [cytoplasm] + KLMA 40152 folding [vacuole]

10279. r_1567_1_complex_formation
   KLMA 40152 folding [vacuole] => r 1567 1 complex [cytoplasm]

10280. r_1627_1_complex_formation
   KLMA 40152 folding [vacuole] => r 1627 1 complex [cytoplasm]

10281. r_1645_1_complex_formation
   KLMA 40152 folding [vacuole] => r 1645 1 complex [cytoplasm]

10282. r_1652_1_complex_formation
   KLMA 40152 folding [vacuole] => r 1652 1 complex [cytoplasm]

10283. r_1656_1_complex_formation
   KLMA 40152 folding [vacuole] => r 1656 1 complex [cytoplasm]

10284. r_1680_1_complex_formation
   KLMA 40152 folding [vacuole] => r 1680 1 complex [cytoplasm]

10285. KLMA_40176 Signal peptidase
   H2O [cytoplasm] + KLMA 40176 translocate 3 [cytoplasm] => KLMA_40176 [endoplasmic reticulum] + KLMA_40176_sp [endoplasmic reticulum]

10286. KLMA_40176_OG_EROG_Pmt2p_Pmt5p_Pmt1p_Pmt6p_Pmt4p_Pmt3p_complex ER O-glycosylation
   2 dolichyl D-mannosyl phosphate [endoplasmic reticulum] + KLMA_40176 [endoplasmic reticulum] => 2 dolichyl phosphate[endoplasmic reticulum] + KLMA_40176_OG_M1 [endoplasmic reticulum]

10287. KLMA_40176_OG_M1_ERNG_NG_OSTC_complex ER N-glycosylation
   11 Glucose(3)Mannose(9)GlucoseNAc(2)-PP-dolichol [endoplasmic reticulum] + KLMA_40176_OG_M1 [endoplasmic reticulum] => 11 dolichyl phosphate[endoplasmic reticulum] + KLMA_40176_OG_M1_G3M9 [endoplasmic reticulum]

10288. KLMA_40176_export sp to cytosol
   KLMA_40176_sp [endoplasmic reticulum] => KLMA 40176 sp [cytoplasm]

10289. KLMA_40176_OG_M1_M9_Survaliancecplx formation of misfoled protein_Yos9p_Hrd1p_Hrd3p
   8 Ubiquitin for Transfer [cytoplasm] + KLMA_40176_OG_M1_M9_misf_G5 [endoplasmic reticulum] => 8 Ubiquitin [cytoplasm] + KLMA 40176 OG M1 M9 misf G6 [cytoplasm]

10290. KLMA 40176 OG M1 M9 ERAD sec Dsk2p Rad23p Png1p Uba1p complex
   KLMA 40176 OG M1 M9 misf G6 [cytoplasm] => 22 N-acetyl-alpha-D-glucosamine 1-phosphate [cytoplasm] + 79 D-mannose [endoplasmic reticulum] + KLMA 40176 misfolding [cytoplasm]

10291. KLMA 40176 OG M1 M8 GNG G4 GOG G2 mature LDSV Arf1p Sec3p Sec5p Sec6p Sec8p Sec10p Sec15p Exo70p Exo84p Sec4p Chc1p Clc1p
   H2O [cytoplasm] + GTP [cytoplasm] + KLMA 40176 OG M1 M8 GNG G4 GOG G2 mature[Golgi] [Golgi] => H+ [cytoplasm] + phosphate [cytoplasm] + GDP [cytoplasm] + KLMA_40176_folding [cell envelope]

10292. r_1243_10_complex_formation
   KLMA_40176_folding [cell envelope] => r 1243 10 complex [cytoplasm]

10293. r_1256_11_complex_formation
   KLMA_40176_folding [cell envelope] => r 1256 11 complex [cytoplasm]

10294. r_1297_10_complex_formation
   KLMA_40176_folding [cell envelope] => r 1297 10 complex [cytoplasm]

10295. Importing KLMA_40178 into mm
   KLMA 40178 peptide [cytoplasm] => KLMA_40178_peptide [mitochondrial membrane]

10296. export KLMA_40178 subunit from mm
   KLMA_40178_subunit [mitochondrial membrane] => KLMA 40178 subunit [cytoplasm]

10297. KLMA_40179 Signal peptidase
   H2O [cytoplasm] + KLMA 40179 translocate 3 [cytoplasm] => KLMA_40179 [endoplasmic reticulum] + KLMA_40179_sp [endoplasmic reticulum]

10298. KLMA_40179_OG_EROG_Pmt2p_Pmt5p_Pmt1p_Pmt6p_Pmt4p_Pmt3p_complex ER O-glycosylation
   dolichyl D-mannosyl phosphate [endoplasmic reticulum] + KLMA_40179 [endoplasmic reticulum] => dolichyl phosphate[endoplasmic reticulum] + KLMA_40179_OG_M1 [endoplasmic reticulum]

10299. KLMA_40179_export sp to cytosol
   KLMA_40179_sp [endoplasmic reticulum] => KLMA 40179 sp [cytoplasm]

10300. KLMA_40179_OG_M1_Survaliancecplx formation of misfoled protein_Yos9p_Hrd1p_Hrd3p
   8 Ubiquitin for Transfer [cytoplasm] + KLMA_40179_OG_M1_misf_G5 [endoplasmic reticulum] => 8 Ubiquitin [cytoplasm] + KLMA 40179 OG M1 misf G6 [cytoplasm]

10301. KLMA 40179 OG M1 ERAD sec Dsk2p Rad23p Png1p Uba1p complex
   KLMA 40179 OG M1 misf G6 [cytoplasm] => D-mannose [endoplasmic reticulum] + KLMA 40179 misfolding [cytoplasm]

10302. KLMA 40179 OG M1 GOG G2 mature LDSV Arf1p Sec3p Sec5p Sec6p Sec8p Sec10p Sec15p Exo70p Exo84p Sec4p Chc1p Clc1p
   H2O [cytoplasm] + GTP [cytoplasm] + KLMA 40179 OG M1 GOG G2 mature[Golgi] [Golgi] => H+ [cytoplasm] + phosphate [cytoplasm] + GDP [cytoplasm] + KLMA_40179_folding [cell envelope]

10303. r_0348_1_complex_formation
   KLMA_40179_folding [cell envelope] => r 0348 1 complex [cytoplasm]

10304. r_0361_1_complex_formation
   KLMA_40179_folding [cell envelope] => r 0361 1 complex [cytoplasm]

10305. r_0382_1_complex_formation
   KLMA_40179_folding [cell envelope] => r 0382 1 complex [cytoplasm]

10306. r_0384_1_fwd_complex_formation
   KLMA_40179_folding [cell envelope] => r 0384 1 fwd complex [cytoplasm]

10307. r_0384_1_rvs_complex_formation
   KLMA_40179_folding [cell envelope] => r 0384 1 rvs complex [cytoplasm]

10308. r_0385_1_fwd_complex_formation
   KLMA_40179_folding [cell envelope] => r 0385 1 fwd complex [cytoplasm]

10309. r_0385_1_rvs_complex_formation
   KLMA_40179_folding [cell envelope] => r 0385 1 rvs complex [cytoplasm]

10310. KLMA_40217 Signal peptidase
   H2O [cytoplasm] + KLMA 40217 translocate 3 [cytoplasm] => KLMA_40217 [endoplasmic reticulum] + KLMA_40217_sp [endoplasmic reticulum]

10311. KLMA_40217_OG_EROG_Pmt2p_Pmt5p_Pmt1p_Pmt6p_Pmt4p_Pmt3p_complex ER O-glycosylation
   dolichyl D-mannosyl phosphate [endoplasmic reticulum] + KLMA_40217 [endoplasmic reticulum] => dolichyl phosphate[endoplasmic reticulum] + KLMA_40217_OG_M1 [endoplasmic reticulum]

10312. KLMA_40217_OG_M1_ERNG_NG_OSTC_complex ER N-glycosylation
   5 Glucose(3)Mannose(9)GlucoseNAc(2)-PP-dolichol [endoplasmic reticulum] + KLMA_40217_OG_M1 [endoplasmic reticulum] => 5 dolichyl phosphate[endoplasmic reticulum] + KLMA_40217_OG_M1_G3M9 [endoplasmic reticulum]

10313. KLMA_40217_export sp to cytosol
   KLMA_40217_sp [endoplasmic reticulum] => KLMA 40217 sp [cytoplasm]

10314. KLMA_40217_OG_M1_M9_Survaliancecplx formation of misfoled protein_Yos9p_Hrd1p_Hrd3p
   8 Ubiquitin for Transfer [cytoplasm] + KLMA_40217_OG_M1_M9_misf_G5 [endoplasmic reticulum] => 8 Ubiquitin [cytoplasm] + KLMA 40217 OG M1 M9 misf G6 [cytoplasm]

10315. KLMA 40217 OG M1 M9 ERAD sec Dsk2p Rad23p Png1p Uba1p complex
   KLMA 40217 OG M1 M9 misf G6 [cytoplasm] => 10 N-acetyl-alpha-D-glucosamine 1-phosphate [cytoplasm] + 36 D-mannose [endoplasmic reticulum] + KLMA 40217 misfolding [cytoplasm]

10316. KLMA 40217 OG M1 M8 GNG G4 GOG G2 mature LDSV Arf1p Sec3p Sec5p Sec6p Sec8p Sec10p Sec15p Exo70p Exo84p Sec4p Chc1p Clc1p
   H2O [cytoplasm] + GTP [cytoplasm] + KLMA 40217 OG M1 M8 GNG G4 GOG G2 mature[Golgi] [Golgi] => H+ [cytoplasm] + phosphate [cytoplasm] + GDP [cytoplasm] + KLMA_40217_folding [cell envelope]

10317. r_0121_1_complex_formation
   KLMA_40217_folding [cell envelope] => r 0121 1 complex [cytoplasm]

10318. Importing KLMA_40238 into m
   KLMA 40238 peptide [cytoplasm] => KLMA 40238 peptide [mitochondrion]

10319. export KLMA_40238 subunit from m
   KLMA 40238 subunit [mitochondrion] => KLMA 40238 subunit [cytoplasm]

10320. KLMA_40244_Post_translation_PSTA_sec_BIP_NEFS_complex
   37 ATP [cytoplasm] + 37 H2O [cytoplasm] + KLMA 40244 translocate 3 [cytoplasm] => 37 H+ [cytoplasm] + 37 ADP [cytoplasm] + 37 phosphate [cytoplasm] + KLMA_40244 [endoplasmic reticulum]

10321. KLMA_40244_Survaliancecplx formation of misfoled protein_Yos9p_Hrd1p_Hrd3p
   8 Ubiquitin for Transfer [cytoplasm] + KLMA_40244_misf_G5 [endoplasmic reticulum] => 8 Ubiquitin [cytoplasm] + KLMA 40244 misf G6 [cytoplasm]

10322. KLMA 40244 mature LDSV Arf1p Sec3p Sec5p Sec6p Sec8p Sec10p Sec15p Exo70p Exo84p Sec4p Chc1p Clc1p
   H2O [cytoplasm] + GTP [cytoplasm] + KLMA 40244 mature[Golgi] [Golgi] => H+ [cytoplasm] + phosphate [cytoplasm] + GDP [cytoplasm] + KLMA_40244_folding [cell envelope]

10323. r_1220_3_complex_formation
   KLMA_40244_folding [cell envelope] => r 1220 3 complex [cytoplasm]

10324. r_1221_2_complex_formation
   KLMA_40244_folding [cell envelope] => r 1221 2 complex [cytoplasm]

10325. r_1224_2_complex_formation
   KLMA_40244_folding [cell envelope] => r 1224 2 complex [cytoplasm]

10326. r_1226_2_complex_formation
   KLMA_40244_folding [cell envelope] => r 1226 2 complex [cytoplasm]

10327. r_1233_2_complex_formation
   KLMA_40244_folding [cell envelope] => r 1233 2 complex [cytoplasm]

10328. r_1235_2_complex_formation
   KLMA_40244_folding [cell envelope] => r 1235 2 complex [cytoplasm]

10329. r_1237_2_complex_formation
   KLMA_40244_folding [cell envelope] => r 1237 2 complex [cytoplasm]

10330. r_1238_3_complex_formation
   KLMA_40244_folding [cell envelope] => r 1238 3 complex [cytoplasm]

10331. r_1239_2_complex_formation
   KLMA_40244_folding [cell envelope] => r 1239 2 complex [cytoplasm]

10332. r_1243_5_complex_formation
   KLMA_40244_folding [cell envelope] => r 1243 5 complex [cytoplasm]

10333. r_1244_3_complex_formation
   KLMA_40244_folding [cell envelope] => r 1244 3 complex [cytoplasm]

10334. r_1245_2_complex_formation
   KLMA_40244_folding [cell envelope] => r 1245 2 complex [cytoplasm]

10335. r_1246_3_complex_formation
   KLMA_40244_folding [cell envelope] => r 1246 3 complex [cytoplasm]

10336. r_1247_2_complex_formation
   KLMA_40244_folding [cell envelope] => r 1247 2 complex [cytoplasm]

10337. r_1248_6_complex_formation
   KLMA_40244_folding [cell envelope] => r 1248 6 complex [cytoplasm]

10338. r_1249_2_complex_formation
   KLMA_40244_folding [cell envelope] => r 1249 2 complex [cytoplasm]

10339. r_1250_3_complex_formation
   KLMA_40244_folding [cell envelope] => r 1250 3 complex [cytoplasm]

10340. r_1251_2_complex_formation
   KLMA_40244_folding [cell envelope] => r 1251 2 complex [cytoplasm]

10341. r_1252_3_complex_formation
   KLMA_40244_folding [cell envelope] => r 1252 3 complex [cytoplasm]

10342. r_1253_2_complex_formation
   KLMA_40244_folding [cell envelope] => r 1253 2 complex [cytoplasm]

10343. r_1254_3_complex_formation
   KLMA_40244_folding [cell envelope] => r 1254 3 complex [cytoplasm]

10344. r_1255_2_complex_formation
   KLMA_40244_folding [cell envelope] => r 1255 2 complex [cytoplasm]

10345. r_1256_6_complex_formation
   KLMA_40244_folding [cell envelope] => r 1256 6 complex [cytoplasm]

10346. r_1257_2_complex_formation
   KLMA_40244_folding [cell envelope] => r 1257 2 complex [cytoplasm]

10347. r_1258_3_complex_formation
   KLMA_40244_folding [cell envelope] => r 1258 3 complex [cytoplasm]

10348. r_1259_2_complex_formation
   KLMA_40244_folding [cell envelope] => r 1259 2 complex [cytoplasm]

10349. r_1260_6_complex_formation
   KLMA_40244_folding [cell envelope] => r 1260 6 complex [cytoplasm]

10350. r_1261_2_complex_formation
   KLMA_40244_folding [cell envelope] => r 1261 2 complex [cytoplasm]

10351. r_1262_3_complex_formation
   KLMA_40244_folding [cell envelope] => r 1262 3 complex [cytoplasm]

10352. r_1263_2_complex_formation
   KLMA_40244_folding [cell envelope] => r 1263 2 complex [cytoplasm]

10353. r_1264_3_complex_formation
   KLMA_40244_folding [cell envelope] => r 1264 3 complex [cytoplasm]

10354. r_1265_2_complex_formation
   KLMA_40244_folding [cell envelope] => r 1265 2 complex [cytoplasm]

10355. r_1266_3_complex_formation
   KLMA_40244_folding [cell envelope] => r 1266 3 complex [cytoplasm]

10356. r_1267_2_complex_formation
   KLMA_40244_folding [cell envelope] => r 1267 2 complex [cytoplasm]

10357. r_1268_3_complex_formation
   KLMA_40244_folding [cell envelope] => r 1268 3 complex [cytoplasm]

10358. r_1269_2_complex_formation
   KLMA_40244_folding [cell envelope] => r 1269 2 complex [cytoplasm]

10359. r_1270_3_complex_formation
   KLMA_40244_folding [cell envelope] => r 1270 3 complex [cytoplasm]

10360. r_1271_2_complex_formation
   KLMA_40244_folding [cell envelope] => r 1271 2 complex [cytoplasm]

10361. r_1272_3_complex_formation
   KLMA_40244_folding [cell envelope] => r 1272 3 complex [cytoplasm]

10362. r_1273_2_complex_formation
   KLMA_40244_folding [cell envelope] => r 1273 2 complex [cytoplasm]

10363. r_1274_3_complex_formation
   KLMA_40244_folding [cell envelope] => r 1274 3 complex [cytoplasm]

10364. r_1275_2_complex_formation
   KLMA_40244_folding [cell envelope] => r 1275 2 complex [cytoplasm]

10365. r_1282_3_complex_formation
   KLMA_40244_folding [cell envelope] => r 1282 3 complex [cytoplasm]

10366. r_1283_2_complex_formation
   KLMA_40244_folding [cell envelope] => r 1283 2 complex [cytoplasm]

10367. r_1284_3_complex_formation
   KLMA_40244_folding [cell envelope] => r 1284 3 complex [cytoplasm]

10368. r_1285_2_complex_formation
   KLMA_40244_folding [cell envelope] => r 1285 2 complex [cytoplasm]

10369. r_1293_2_complex_formation
   KLMA_40244_folding [cell envelope] => r 1293 2 complex [cytoplasm]

10370. r_1294_3_complex_formation
   KLMA_40244_folding [cell envelope] => r 1294 3 complex [cytoplasm]

10371. r_1295_2_complex_formation
   KLMA_40244_folding [cell envelope] => r 1295 2 complex [cytoplasm]

10372. r_1297_5_complex_formation
   KLMA_40244_folding [cell envelope] => r 1297 5 complex [cytoplasm]

10373. KLMA_40245_Post_translation_PSTA_sec_BIP_NEFS_complex
   38 ATP [cytoplasm] + 38 H2O [cytoplasm] + KLMA 40245 translocate 3 [cytoplasm] => 38 H+ [cytoplasm] + 38 ADP [cytoplasm] + 38 phosphate [cytoplasm] + KLMA_40245 [endoplasmic reticulum]

10374. KLMA_40245_Survaliancecplx formation of misfoled protein_Yos9p_Hrd1p_Hrd3p
   8 Ubiquitin for Transfer [cytoplasm] + KLMA_40245_misf_G5 [endoplasmic reticulum] => 8 Ubiquitin [cytoplasm] + KLMA 40245 misf G6 [cytoplasm]

10375. KLMA 40245 mature LDSV Arf1p Sec3p Sec5p Sec6p Sec8p Sec10p Sec15p Exo70p Exo84p Sec4p Chc1p Clc1p
   H2O [cytoplasm] + GTP [cytoplasm] + KLMA 40245 mature[Golgi] [Golgi] => H+ [cytoplasm] + phosphate [cytoplasm] + GDP [cytoplasm] + KLMA_40245_folding [cell envelope]

10376. r_1220_4_complex_formation
   KLMA_40245_folding [cell envelope] => r 1220 4 complex [cytoplasm]

10377. r_1221_3_complex_formation
   KLMA_40245_folding [cell envelope] => r 1221 3 complex [cytoplasm]

10378. r_1224_3_complex_formation
   KLMA_40245_folding [cell envelope] => r 1224 3 complex [cytoplasm]

10379. r_1226_3_complex_formation
   KLMA_40245_folding [cell envelope] => r 1226 3 complex [cytoplasm]

10380. r_1233_3_complex_formation
   KLMA_40245_folding [cell envelope] => r 1233 3 complex [cytoplasm]

10381. r_1235_3_complex_formation
   KLMA_40245_folding [cell envelope] => r 1235 3 complex [cytoplasm]

10382. r_1237_3_complex_formation
   KLMA_40245_folding [cell envelope] => r 1237 3 complex [cytoplasm]

10383. r_1238_4_complex_formation
   KLMA_40245_folding [cell envelope] => r 1238 4 complex [cytoplasm]

10384. r_1239_3_complex_formation
   KLMA_40245_folding [cell envelope] => r 1239 3 complex [cytoplasm]

10385. r_1243_6_complex_formation
   KLMA_40245_folding [cell envelope] => r 1243 6 complex [cytoplasm]

10386. r_1244_4_complex_formation
   KLMA_40245_folding [cell envelope] => r 1244 4 complex [cytoplasm]

10387. r_1245_3_complex_formation
   KLMA_40245_folding [cell envelope] => r 1245 3 complex [cytoplasm]

10388. r_1246_4_complex_formation
   KLMA_40245_folding [cell envelope] => r 1246 4 complex [cytoplasm]

10389. r_1247_3_complex_formation
   KLMA_40245_folding [cell envelope] => r 1247 3 complex [cytoplasm]

10390. r_1248_7_complex_formation
   KLMA_40245_folding [cell envelope] => r 1248 7 complex [cytoplasm]

10391. r_1249_3_complex_formation
   KLMA_40245_folding [cell envelope] => r 1249 3 complex [cytoplasm]

10392. r_1250_4_complex_formation
   KLMA_40245_folding [cell envelope] => r 1250 4 complex [cytoplasm]

10393. r_1251_3_complex_formation
   KLMA_40245_folding [cell envelope] => r 1251 3 complex [cytoplasm]

10394. r_1252_4_complex_formation
   KLMA_40245_folding [cell envelope] => r 1252 4 complex [cytoplasm]

10395. r_1253_3_complex_formation
   KLMA_40245_folding [cell envelope] => r 1253 3 complex [cytoplasm]

10396. r_1254_4_complex_formation
   KLMA_40245_folding [cell envelope] => r 1254 4 complex [cytoplasm]

10397. r_1255_3_complex_formation
   KLMA_40245_folding [cell envelope] => r 1255 3 complex [cytoplasm]

10398. r_1256_7_complex_formation
   KLMA_40245_folding [cell envelope] => r 1256 7 complex [cytoplasm]

10399. r_1257_3_complex_formation
   KLMA_40245_folding [cell envelope] => r 1257 3 complex [cytoplasm]

10400. r_1258_4_complex_formation
   KLMA_40245_folding [cell envelope] => r 1258 4 complex [cytoplasm]

10401. r_1259_3_complex_formation
   KLMA_40245_folding [cell envelope] => r 1259 3 complex [cytoplasm]

10402. r_1260_7_complex_formation
   KLMA_40245_folding [cell envelope] => r 1260 7 complex [cytoplasm]

10403. r_1261_3_complex_formation
   KLMA_40245_folding [cell envelope] => r 1261 3 complex [cytoplasm]

10404. r_1262_4_complex_formation
   KLMA_40245_folding [cell envelope] => r 1262 4 complex [cytoplasm]

10405. r_1263_3_complex_formation
   KLMA_40245_folding [cell envelope] => r 1263 3 complex [cytoplasm]

10406. r_1264_4_complex_formation
   KLMA_40245_folding [cell envelope] => r 1264 4 complex [cytoplasm]

10407. r_1265_3_complex_formation
   KLMA_40245_folding [cell envelope] => r 1265 3 complex [cytoplasm]

10408. r_1266_4_complex_formation
   KLMA_40245_folding [cell envelope] => r 1266 4 complex [cytoplasm]

10409. r_1267_3_complex_formation
   KLMA_40245_folding [cell envelope] => r 1267 3 complex [cytoplasm]

10410. r_1268_4_complex_formation
   KLMA_40245_folding [cell envelope] => r 1268 4 complex [cytoplasm]

10411. r_1269_3_complex_formation
   KLMA_40245_folding [cell envelope] => r 1269 3 complex [cytoplasm]

10412. r_1270_4_complex_formation
   KLMA_40245_folding [cell envelope] => r 1270 4 complex [cytoplasm]

10413. r_1271_3_complex_formation
   KLMA_40245_folding [cell envelope] => r 1271 3 complex [cytoplasm]

10414. r_1272_4_complex_formation
   KLMA_40245_folding [cell envelope] => r 1272 4 complex [cytoplasm]

10415. r_1273_3_complex_formation
   KLMA_40245_folding [cell envelope] => r 1273 3 complex [cytoplasm]

10416. r_1274_4_complex_formation
   KLMA_40245_folding [cell envelope] => r 1274 4 complex [cytoplasm]

10417. r_1275_3_complex_formation
   KLMA_40245_folding [cell envelope] => r 1275 3 complex [cytoplasm]

10418. r_1282_4_complex_formation
   KLMA_40245_folding [cell envelope] => r 1282 4 complex [cytoplasm]

10419. r_1283_3_complex_formation
   KLMA_40245_folding [cell envelope] => r 1283 3 complex [cytoplasm]

10420. r_1284_4_complex_formation
   KLMA_40245_folding [cell envelope] => r 1284 4 complex [cytoplasm]

10421. r_1285_3_complex_formation
   KLMA_40245_folding [cell envelope] => r 1285 3 complex [cytoplasm]

10422. r_1293_3_complex_formation
   KLMA_40245_folding [cell envelope] => r 1293 3 complex [cytoplasm]

10423. r_1294_4_complex_formation
   KLMA_40245_folding [cell envelope] => r 1294 4 complex [cytoplasm]

10424. r_1295_3_complex_formation
   KLMA_40245_folding [cell envelope] => r 1295 3 complex [cytoplasm]

10425. r_1297_6_complex_formation
   KLMA_40245_folding [cell envelope] => r 1297 6 complex [cytoplasm]

10426. KLMA_40257 Signal peptidase
   H2O [cytoplasm] + KLMA 40257 translocate 3 [cytoplasm] => KLMA_40257 [endoplasmic reticulum] + KLMA_40257_sp [endoplasmic reticulum]

10427. KLMA_40257_ERNG_NG_OSTC_complex ER N-glycosylation
   2 Glucose(3)Mannose(9)GlucoseNAc(2)-PP-dolichol [endoplasmic reticulum] + KLMA_40257 [endoplasmic reticulum] => 2 dolichyl phosphate[endoplasmic reticulum] + KLMA_40257_G3M9 [endoplasmic reticulum]

10428. KLMA_40257_export sp to cytosol
   KLMA_40257_sp [endoplasmic reticulum] => KLMA 40257 sp [cytoplasm]

10429. KLMA 40257 M9 ERADM sec Sbh1p Sss1p Ssh1p Cdc48p Ubx2p Ufd1p Npl4p complex
   8 Ubiquitin for Transfer [cytoplasm] + KLMA_40257_M9_misf_G5 [endoplasmic reticulum] => 8 Ubiquitin [cytoplasm] + KLMA 40257 M9 misf G6 [cytoplasm]

10430. KLMA 40257 M9 ERAD sec Dsk2p Rad23p Png1p Uba1p complex
   KLMA 40257 M9 misf G6 [cytoplasm] => 4 N-acetyl-alpha-D-glucosamine 1-phosphate [cytoplasm] + 14 D-mannose [endoplasmic reticulum] + KLMA 40257 misfolding [cytoplasm]

10431. KLMA 40257 M8 GNG G4 mature GLER COPI formation Arf1p Gea1p Gea2p Rer1p Erd2p Cop1p Sec26p Sec27p Sec21p Ret2p Sec28p Ret3p
   2 H2O [cytoplasm] + 2 GTP [cytoplasm] + KLMA 40257 M8 GNG G4 mature[Golgi] [Golgi] => 2 H+ [cytoplasm] + 2 phosphate [cytoplasm] + 2 GDP [cytoplasm] + KLMA 40257 M8 GNG G4 mature COPI G1 [cytoplasm]

10432. KLMA 40257 M8 GNG G4 mature GLER COPI uncoating and fission Rer1p Ret2p Cop1p Sec27p Sec21p Bet1p
   KLMA 40257 M8 GNG G4 mature COPI G1 [cytoplasm] => KLMA_40257_mature [endoplasmic reticulum]

10433. KLMA_40257_M8_GNG_G4_mature_GLER3_final demand
   KLMA_40257_mature [endoplasmic reticulum] => KLMA_40257_folding [endoplasmic reticulum membrane]

10434. r_0908_4_fwd_complex_formation
   KLMA_40257_folding [endoplasmic reticulum membrane] => r 0908 4 fwd complex [cytoplasm]

10435. r_0908_4_rvs_complex_formation
   KLMA_40257_folding [endoplasmic reticulum membrane] => r 0908 4 rvs complex [cytoplasm]

10436. Importing KLMA_40259 into m
   KLMA 40259 peptide [cytoplasm] => KLMA 40259 peptide [mitochondrion]

10437. export KLMA_40259 subunit from m
   KLMA 40259 subunit [mitochondrion] => KLMA 40259 subunit [cytoplasm]

10438. KLMA_40266_Post_translation_PSTA_sec_BIP_NEFS_complex
   20 ATP [cytoplasm] + 20 H2O [cytoplasm] + KLMA 40266 translocate 3 [cytoplasm] => 20 H+ [cytoplasm] + 20 ADP [cytoplasm] + 20 phosphate [cytoplasm] + KLMA_40266 [endoplasmic reticulum]

10439. KLMA_40266_Survaliancecplx formation of misfoled protein_Yos9p_Hrd1p_Hrd3p
   8 Ubiquitin for Transfer [cytoplasm] + KLMA_40266_misf_G5 [endoplasmic reticulum] => 8 Ubiquitin [cytoplasm] + KLMA 40266 misf G6 [cytoplasm]

10440. KLMA 40266 mature GLER COPI formation Arf1p Gea1p Gea2p Rer1p Erd2p Cop1p Sec26p Sec27p Sec21p Ret2p Sec28p Ret3p
   2 H2O [cytoplasm] + 2 GTP [cytoplasm] + KLMA 40266 mature[Golgi] [Golgi] => 2 H+ [cytoplasm] + 2 phosphate [cytoplasm] + 2 GDP [cytoplasm] + KLMA 40266 mature COPI G1 [cytoplasm]

10441. KLMA 40266 mature GLER COPI uncoating and fission Rer1p Ret2p Cop1p Sec27p Sec21p Bet1p
   KLMA 40266 mature COPI G1 [cytoplasm] => KLMA_40266_mature [endoplasmic reticulum]

10442. KLMA_40267 Signal peptidase
   H2O [cytoplasm] + KLMA 40267 translocate 3 [cytoplasm] => KLMA_40267 [endoplasmic reticulum] + KLMA_40267_sp [endoplasmic reticulum]

10443. KLMA_40267_OG_EROG_Pmt2p_Pmt5p_Pmt1p_Pmt6p_Pmt4p_Pmt3p_complex ER O-glycosylation
   dolichyl D-mannosyl phosphate [endoplasmic reticulum] + KLMA_40267 [endoplasmic reticulum] => dolichyl phosphate[endoplasmic reticulum] + KLMA_40267_OG_M1 [endoplasmic reticulum]

10444. KLMA_40267_OG_M1_ERNG_NG_OSTC_complex ER N-glycosylation
   2 Glucose(3)Mannose(9)GlucoseNAc(2)-PP-dolichol [endoplasmic reticulum] + KLMA_40267_OG_M1 [endoplasmic reticulum] => 2 dolichyl phosphate[endoplasmic reticulum] + KLMA_40267_OG_M1_G3M9 [endoplasmic reticulum]

10445. KLMA_40267_export sp to cytosol
   KLMA_40267_sp [endoplasmic reticulum] => KLMA 40267 sp [cytoplasm]

10446. KLMA_40267_OG_M1_M9_Survaliancecplx formation of misfoled protein_Yos9p_Hrd1p_Hrd3p
   8 Ubiquitin for Transfer [cytoplasm] + KLMA_40267_OG_M1_M9_misf_G5 [endoplasmic reticulum] => 8 Ubiquitin [cytoplasm] + KLMA 40267 OG M1 M9 misf G6 [cytoplasm]

10447. KLMA 40267 OG M1 M9 ERAD sec Dsk2p Rad23p Png1p Uba1p complex
   KLMA 40267 OG M1 M9 misf G6 [cytoplasm] => 4 N-acetyl-alpha-D-glucosamine 1-phosphate [cytoplasm] + 15 D-mannose [endoplasmic reticulum] + KLMA 40267 misfolding [cytoplasm]

10448. KLMA_40309 Signal peptidase
   H2O [cytoplasm] + KLMA 40309 translocate 3 [cytoplasm] => KLMA_40309 [endoplasmic reticulum] + KLMA_40309_sp [endoplasmic reticulum]

10449. KLMA_40309_export sp to cytosol
   KLMA_40309_sp [endoplasmic reticulum] => KLMA 40309 sp [cytoplasm]

10450. KLMA_40309_ERADM_sec_Sbh1p_Sss1p_Ssh1p_Cdc48p_Ubx2p_Ufd1p_Npl4p_complex
   8 Ubiquitin for Transfer [cytoplasm] + KLMA_40309_misf_G5 [endoplasmic reticulum] => 8 Ubiquitin [cytoplasm] + KLMA 40309 misf G6 [cytoplasm]

10451. KLMA 40309 mature GLER COPI formation Arf1p Gea1p Gea2p Rer1p Erd2p Cop1p Sec26p Sec27p Sec21p Ret2p Sec28p Ret3p
   2 H2O [cytoplasm] + 2 GTP [cytoplasm] + KLMA 40309 mature[Golgi] [Golgi] => 2 H+ [cytoplasm] + 2 phosphate [cytoplasm] + 2 GDP [cytoplasm] + KLMA 40309 mature COPI G1 [cytoplasm]

10452. KLMA 40309 mature GLER COPI uncoating and fission Rer1p Ret2p Cop1p Sec27p Sec21p Bet1p
   KLMA 40309 mature COPI G1 [cytoplasm] => KLMA_40309_mature [endoplasmic reticulum]

10453. KLMA_40309_mature_GLER3_final demand
   KLMA_40309_mature [endoplasmic reticulum] => KLMA_40309_folding [endoplasmic reticulum membrane]

10454. r_1223_19_complex_formation
   KLMA_40309_folding [endoplasmic reticulum membrane] => r 1223 19 complex [cytoplasm]

10455. r_1225_19_complex_formation
   KLMA_40309_folding [endoplasmic reticulum membrane] => r 1225 19 complex [cytoplasm]

10456. r_1227_18_complex_formation
   KLMA_40309_folding [endoplasmic reticulum membrane] => r 1227 18 complex [cytoplasm]

10457. r_1229_18_complex_formation
   KLMA_40309_folding [endoplasmic reticulum membrane] => r 1229 18 complex [cytoplasm]

Subsystem: Transport